menaquinol-4 biosynthesis I in an organism or community that the file does not name
Subsystem of BF (cumbof/muODE), a genome-scale metabolic model of an organism or community that the file does not name. It holds 3 reactions and 1 gene.

- S-Adenosyl-L-methionine + Demethylphylloquinone -> H+ + S-Adenosyl-homocysteine + Vitamin K1 in the cytosol. rxn04674 (EC 2.1.1.163), encoded by CR626927_1_799.
- S-Adenosyl-L-methionine + 2-Demethylmenaquinol 8 -> H+ + S-Adenosyl-homocysteine + Menaquinol 8 in the cytosol. S-adenosylmethione:2-demthylmenaquinole methyltransferase (menaquinone 8) (EC 2.1.1.163), encoded by CR626927_1_799.
- S-Adenosyl-L-methionine + 2-[(2E,6E,10E,14E,18E)-3,7,11,15,19,23-hexamethyltetracosa-2,6,10,14,18,22-hexaen-1-yl]naphthalene-1,4-diol -> H+ + S-Adenosyl-homocysteine + Menaquinol6 in the cytosol. RXN-9220 (EC 2.1.1.163), encoded by CR626927_1_799.